2702.334 (emmamglass/bacterialvaginosis_interactions): Terpenoid backbone biosynthesis
Organism: Gardnerella vaginalis
9 reactions and 7 genes.
The model file names no subsystems; reactions are grouped by the subsystem or pathway that their identifiers have in BiGG, VMH, KEGG or MetaCyc, so a group may be only a fragment of its pathway.
Gene identifiers with a prefix, such as mtho:MOTHE_c13140, appear to be sequence matches in KEGG and can belong to other species.

1. (E)-4-hydroxy-3-methylbut-2-en-1-yl diphosphate reductase, EC 1.17.1.2
   1-Hydroxy-2-methyl-2-butenyl 4-diphosphate + NADH + H+ -> H2O + NAD + DMAPP  (cytosol)
   Genes: mtho:MOTHE_c13140

2. Isopentenylpyrophosphate Isomerase, EC 5.3.3.2
   Isopentenyldiphosphate <-> DMAPP  (cytosol)
   Genes: piv:NCTC13079_01562 or gva:HMPREF0424_0314

3. (2E,6E)-farnesyl diphosphate synthetase, EC 2.5.1.1
   Isopentenyldiphosphate + DMAPP -> PPi + H+ + Geranyldiphosphate  (cytosol)
   Genes: gva:HMPREF0424_0690

4. (2E,6E)-farnesyl diphosphate synthase, EC 2.5.1.10
   Geranyldiphosphate + Isopentenyldiphosphate -> Farnesyldiphosphate + PPi + H+  (cytosol)
   Genes: gva:HMPREF0424_0690

5. Trans,Trans-Farnesyl-Diphosphate:Isopentenyl-Diphosphate Farnesyltranstransferase, EC 2.5.1.29
   Isopentenyldiphosphate + Farnesyldiphosphate -> Geranylgeranyl diphosphate + PPi + H+  (cytosol)
   Genes: gva:HMPREF0424_0690

6. (E)-4-hydroxy-3-methylbut-2-en-1-yl diphosphate reductase, EC 1.17.1.2
   NADPH + H+ + 1-Hydroxy-2-methyl-2-butenyl 4-diphosphate -> H2O + NADP + Isopentenyldiphosphate  (cytosol)
   Genes: mtho:MOTHE_c13140

7. Di-Trans,Poly-Cis-Decaprenyl-Diphosphate:Isopentenyl-Diphosphate, EC 2.5.1.31
   7 Isopentenyldiphosphate + trans,trans,cis-Geranylgeranyl diphosphate -> Bactoprenyl diphosphate + 7 PPi + 7 H+  (cytosol)
   Genes: gva:HMPREF0424_0451

8. Hydroxymethylglutaryl-Coa Reductase, EC 1.1.1.88
   Mevalonic acid + 2 NAD + CoA <-> HMG-CoA + 2 NADH + 2 H+  (cytosol)
   Genes: gva:HMPREF0424_0360

9. Atp:(R)-5-Diphosphomevalonate Carboxy-Lyase (Adding Atp; Isopentenyl-Diphosphate-Forming), EC 4.1.1.33
   5-diphosphomevalonate + ATP -> Isopentenyldiphosphate + ADP + Phosphate + CO2  (cytosol)
   Genes: gva:HMPREF0424_0313

Genes: gva:HMPREF0424_0451, piv:NCTC13079_01562, gva:HMPREF0424_0314, mtho:MOTHE_c13140, gva:HMPREF0424_0360, gva:HMPREF0424_0313, gva:HMPREF0424_0690